Galactose metabolism in Homo sapiens
Subsystem of blankName (QuantitativeBiology/ai-hackathon-humangem), a genome-scale metabolic model of Homo sapiens. It holds 21 reactions and 26 genes.

- ATP + galactose -> ADP + alpha-D-galactose-1-phosphate + H+ in the cytosol. MAR04130 (EC 2.7.1.6), encoded by GALK1 or GALK2. MetaNetX MNXR99985.
- glucose-1-phosphate + UDP-galactose <-> alpha-D-galactose-1-phosphate + UDP-glucose in the cytosol. UDP-glucose:alpha-D-galactose-1-phosphate uridylyltransferase (EC 2.7.7.12), encoded by GALT. Rhea 13989; KEGG R00955; MetaNetX MNXR105090.
- alpha-D-galactose-1-phosphate + H+ + UTP -> PPi + UDP-galactose in the cytosol. UTP:alpha-D-galactose-1-phosphate uridylyltransferase (EC 2.7.7.12), encoded by GALT. Rhea 14209; KEGG R00502; MetaNetX MNXR100027.
- UDP-galactose <-> UDP-glucose in the cytosol. UDP-glucose 4-epimerase (EC 5.1.3.2), encoded by GALE. PMID 191453, 845161. Rhea 22168; KEGG R00291; MetaNetX MNXR105057.
- galactose-1-phosphate + UDP-glucose -> glucose-1-phosphate + UDP-galactose in the cytosol. UDP-glucose:alpha-D-galactose-1-phosphate uridylyltransferase (EC 2.7.7.12), encoded by GALT. PMID 10993714. Rhea 13989; KEGG R00955; MetaNetX MNXR105090.
- glucose-1-phosphate + H+ + UTP -> PPi + UDP-glucose in the cytosol. UTP:alpha-D-glucose-1-phosphate uridylyltransferase (EC 2.7.7.9), encoded by UGP2. PMID 223665, 4433565, 4436332, 6318818, 6320876, 8612650. Rhea 19889; KEGG R00289; MetaNetX MNXR100022.
- H2O + sucrose -> fructose + glucose in the extracellular. sucrose glucohydrolase (EC 3.2.1.10, 3.2.1.20, 3.2.1.48), encoded by SI or GAA or GANC or MGAM. PMID 12055199. KEGG R00801; MetaNetX MNXR104638.
- 3-keto-beta-D-galactose + glucose <-> 3-ketolactose + H2O in the extracellular. 3-Ketolactose galactohydrolase (EC 3.2.1.23), encoded by LCT and GLB1L and GLB1 and TMPPE. PMID 3109378. KEGG R04783; MetaNetX MNXR105374, MNXR109113.
- lactose + NAD+ <-> 3-ketolactose + H+ + NADH in the extracellular. Lactose:(acceptor) 3-oxidoreductase (EC 1.1.99.13), no gene assigned. KEGG R01680; MetaNetX MNXR107115.
- ATP + galactose -> ADP + galactose-1-phosphate + H+ in the cytosol. ATP:alpha-D-galactose 1-phosphotransferase (EC 2.7.1.6), encoded by GALK1 or GALK2 or FAM227B. PMID 8908517. Rhea 13553; KEGG R01092; MetaNetX MNXR99985.
- H2O + lactose -> galactose + glucose in the extracellular. Lactose galactohydrolase (EC 3.2.1.23, 3.2.1.108), encoded by LCT and GLB1L and GLB1 and TMPPE. PMID 6786877. Rhea 10076; KEGG R01100; MetaNetX MNXR101000.
- galactosylglycerol + H2O -> galactose + glycerol in the extracellular. Galactosylglycerol galactohydrolase (EC 3.2.1.22, 3.2.1.23), encoded by GLA or GLB1 or RPL36A. PMID 3569296. KEGG R01104; MetaNetX MNXR100115.
- glucose + UDP-galactose -> H+ + lactose + UDP in the Golgi apparatus. UDP-alpha-D-galactose:D-glucose 4-beta-D-galactosyltransferase (EC 2.4.1.22), encoded by B4GALT1 or B4GALT2 or LALBA. Rhea 12404; KEGG R00503; MetaNetX MNXR105080.
- ATP + D-tagatose -> ADP + D-tagatose-6-phosphate + H+ in the cytosol. ATP:D-tagatose 6-phosphotransferase (EC 2.7.1.3), encoded by KHK. PMID 33715524. Rhea 15513; KEGG R02927; MetaNetX MNXR100938.
- D-tagatose-6-phosphate <-> DHAP + glyceraldehyde in the cytosol. MAR08762 (EC 4.1.2.13), encoded by ALDOC or ALDOB or ALDOA. PMID 33715524. MetaNetX MNXR99466.
- D-Tagatose 1-Phosphate <-> DHAP + glyceraldehyde in the cytosol. D-Tagatose 1-Phosphate D-Glyceraldehyde-3-Phosphate-Lyase (EC 4.1.2.13), encoded by ALDOB. PMID 33715524. MetaNetX MNXR99463.
- H2O + lactose -> galactose + glucose in the lysosome. MAR08764 (EC 3.2.1.108), encoded by LCT. KEGG R06114; MetaNetX MNXR101000.
- galactose + H+ + NADPH <-> galactitol + NADP+ in the cytosol. galactitol:NADP+ 1-oxidoreductase (EC 1.1.1.21), encoded by AKR1B1 or AKR1B10. Rhea 37967; KEGG R01095; MetaNetX MNXR100012.
- ATP + D-tagatose -> ADP + H+ + D-Tagatose 1-Phosphate in the cytosol. Ketohexokinase (D-Tagatose) (EC 2.7.1.3), encoded by KHK. PMID 33715524. MetaNetX MNXR100938.
- galactose -> beta-D-galactose in the nucleus. MAR20033 (EC 5.1.3.3), encoded by GALM. Rhea 28675; KEGG R10619; MetaNetX MNXR153745.
- galactose -> beta-D-galactose in the cytosol. MAR20034 (EC 5.1.3.3), encoded by GALM. Rhea 28675; KEGG R10619; MetaNetX MNXR153745.

Genes: UGP2, GALE, GALK1, GALK2, GALT, SI, GAA, GANC, MGAM, FAM227B, LCT, GLB1L, GLB1, TMPPE, GLA, RPL36A, B4GALT1, B4GALT2, LALBA, KHK, ALDOC, ALDOB, ALDOA, AKR1B1, AKR1B10, GALM